Path2Models BMID000000141093: Phenylalanine, tyrosine and tryptophan biosynthesis
Organism: Amycolatopsis mediterranei (strain U-32)
29 reactions and 44 genes.
The model assigns no subsystems; reactions are grouped by the KEGG pathway of their KEGG reaction, so a group may be only a fragment of its pathway. Arrows are two-way because the pipeline did not curate directions.

reaction | equation | compartment | EC | gene rule | PMID
MNXR5139_i: L-serine hydro-lyase [adding 1-C-(indol-3-yl)glycerol 3-phosphate; L-tryptophan and glyceraldehyde-3-phosphate-forming] | H2O + D-glyceraldehyde 3-phosphate + L-tryptophan zwitterion <-> L-serine + (1S,2R)-1-C-(indol-3-yl)glycerol 3-phosphate(2-) | intracellular | 4.2.1.20 | AMED_2294 or AMED_2295 or AMED_7001 or MetaCyc_GCZN_2292_MONOMER or MetaCyc_GCZN_6943_MONOMER | -
MNXR5141_i: (1S,2R)-1-C-(indol-3-yl)glycerol 3-phosphate D-glyceraldehyde-3-phosphate-lyase | indole + D-glyceraldehyde 3-phosphate <-> (1S,2R)-1-C-(indol-3-yl)glycerol 3-phosphate(2-) | intracellular | 4.1.2.8, 4.2.1.20 | AMED_2295 or MetaCyc_GCZN_2292_MONOMER or MetaCyc_GCZN_2293_MONOMER or MetaCyc_GCZN_6943_MONOMER | -
MNXR3091_i: 1-(2-Carboxyphenylamino)-1-deoxy-D-ribulose-5-phosphate carboxy-lyase(cyclizing) | H(+) + 1-(2-carboxylatophenylamino)-1-deoxy-D-ribulose 5-phosphate(3-) <-> CO(2) + H2O + (1S,2R)-1-C-(indol-3-yl)glycerol 3-phosphate(2-) | intracellular | 4.1.1.48 | AMED_2293 or MetaCyc_GCZN_2291_MONOMER | -
MNXR4404_i: prephenate hydro-lyase (decarboxylating; phenylpyruvate-forming) | H(+) + prephenate <-> CO(2) + H2O + keto-phenylpyruvate | intracellular | 1.3.1.12, 4.2.1.51, 4.2.1.91 | AMED_0181 or MetaCyc_GCZN_182_MONOMER | -
MNXR8552_i: L-arogenate hydro-lyase (decarboxylating; L-phenylalanine-forming) | H(+) + L-arogenate(1-) <-> CO(2) + H2O + L-phenylalanine | intracellular | 4.2.1.51, 4.2.1.91 | AMED_0181 | -
MNXR4402_i: Prephenate:NAD+ oxidoreductase(decarboxylating) | prephenate + NAD(+) <-> NADH(2-) + CO(2) + 3-(4-hydroxyphenyl)pyruvate | intracellular | 1.3.1.12, 1.3.1.43, 1.3.1.52 | AMED_0310 or MetaCyc_GCZN_314_MONOMER | -
MNXR32524_i: L-tyrosine:2-oxoglutarate aminotransferase | 2-oxoglutarate + L-tyrosine zwitterion <-> 3-(4-hydroxyphenyl)pyruvate + L-glutamate | intracellular | 2.6.1.1, 2.6.1.5, 2.6.1.57, 2.6.1.9 | AMED_0272 or AMED_2252 or AMED_7051 | -
MNXR4403_i: Prephenate:NADP+ oxidoreductase(decarboxylating) | CO(2) + 3-(4-hydroxyphenyl)pyruvate + NADPH <-> NADP(+) + prephenate | intracellular | 1.3.1.13, 1.3.1.43 | AMED_0310 or MetaCyc_GCZN_314_MONOMER | -
MNXR55917_i: Shikimate:NADP+ 3-oxidoreductase | H(+) + NADPH + 3-Dehydroshikimate <-> NADP(+) + shikimate | intracellular | 1.1.1.25, 1.1.1.282 | AMED_0626 or AMED_2716 or AMED_4360 or MetaCyc_GCZN_2712_MONOMER or MetaCyc_GCZN_4336_MONOMER | -
MNXR4842_i: ATP:shikimate 3-phosphotransferase | H(+) + 3-phosphoshikimate + ADP <-> ATP + shikimate | intracellular | 2.7.1.71 | AMED_2734 or MetaCyc_GCZN_2730_MONOMER | -
MNXR59365_i: Shikimate:pyrroloquinoline-quinone 3-oxidoreductase | 3-Dehydroshikimate + pyrroloquinoline quinol(3-) <-> pyrroloquinoline quinone + shikimate | intracellular | 1.1.5.8, 1.1.99.25 | AMED_0626 or AMED_2716 or AMED_4360 | -
MNXR56274_i: shikimate:NAD+ 3-oxidoreductase | H(+) + NADH(2-) + 3-Dehydroshikimate <-> shikimate + NAD(+) | intracellular | 1.1.1.-, 1.1.1.25, 1.1.1.282 | AMED_0626 or AMED_2716 or AMED_4360 | -
MNXR7121_i: L-phenylalanine:NAD+ oxidoreductase (deaminating) | H2O + NAD(+) + L-phenylalanine <-> H(+) + NADH(2-) + NH4(+) + keto-phenylpyruvate | intracellular | 1.4.1.20, 1.4.1.9 | AMED_0272 or AMED_2252 or AMED_7051 | -
MNXR729_i: chorismate pyruvate-lyase (amino-accepting; anthranilate-forming) | H(+) + anthranilate + H2O + pyruvate <-> NH4(+) + chorismate(2-) | intracellular | 4.1.3.27 | AMED_2291 | -
MNXR1160_i: 5-O-(1-Carboxyvinyl)-3-phosphoshikimate phosphate-lyase (chorismate-forming) | chorismate(2-) + phosphate <-> 5-O-(1-carboxylatovinyl)-3-phosphonatoshikimate | intracellular | 4.2.3.5 | AMED_2733 or MetaCyc_GCZN_2729_MONOMER | -
MNXR4464_i: Phosphoenolpyruvate:3-phosphoshikimate 5-O-(1-carboxyvinyl)-transferase | 3-phosphoshikimate + phosphoenolpyruvate <-> 5-O-(1-carboxylatovinyl)-3-phosphonatoshikimate + phosphate | intracellular | 2.5.1.19 | AMED_7772 or MetaCyc_GCZN_7706_MONOMER | -
MNXR32743_i: Chorismate pyruvate-lyase (amino-accepting) | H(+) + anthranilate + pyruvate + L-glutamate <-> chorismate(2-) + L-glutamine zwitterion | intracellular | 4.1.3.27 | AMED_2291 or MetaCyc_GCZN_2289_MONOMER | -
MNXR1159_i: Chorismate pyruvatemutase | chorismate(2-) <-> prephenate | intracellular | 5.4.99.5 | AMED_0796 or AMED_1171 or MetaCyc_GCZN_805_MONOMER or MetaCyc_GCZN_1175_MONOMER | -
MNXR10200_i: L-Phenylalanine:oxygen oxidoreductase (deaminating) | H2O + dioxygen + L-phenylalanine <-> NH4(+) + keto-phenylpyruvate + hydrogen peroxide | intracellular | 1.4.3.2 | AMED_0272 or AMED_2252 or AMED_7051 | -
MNXR14134_i: L-Tyrosine:oxygen oxidoreductase (deaminating) | H(+) + H2O + dioxygen + L-tyrosine zwitterion <-> H(+) + NH4(+) + 3-(4-hydroxyphenyl)pyruvate + hydrogen peroxide | intracellular | 1.4.3.2 | AMED_0272 or AMED_2252 or AMED_7051 | -
MNXR18726_i: L-tyrosine:pyruvate aminotransferase | pyruvate + L-tyrosine zwitterion <-> 3-(4-hydroxyphenyl)pyruvate + L-alanine zwitterion | intracellular | 2.6.1.58 | AMED_0272 or AMED_2252 or AMED_7051 | -
MNXR8072_i: L-phenylalanine:pyruvate aminotransferase | pyruvate + L-phenylalanine <-> keto-phenylpyruvate + L-alanine zwitterion | intracellular | 2.6.1.58 | AMED_0272 or AMED_2252 or AMED_7051 | -
MNXR32168_i: L-Phenylalanine:2-oxoglutarate aminotransferase | 2-oxoglutarate + L-phenylalanine <-> keto-phenylpyruvate + L-glutamate | intracellular | 2.6.1.1, 2.6.1.24, 2.6.1.42, 2.6.1.5, 2.6.1.57, 2.6.1.58, 2.6.1.60, 2.6.1.7, 2.6.1.9 | AMED_0272 or AMED_2252 or AMED_7051 or MetaCyc_GCZN_9005_MONOMER | -
MNXR5140_i: L-serine hydro-lyase (adding indole; L-tryptophan-forming) | H2O + L-tryptophan zwitterion <-> indole + L-serine | intracellular | 4.2.1.122, 4.2.1.20 | AMED_2294 or AMED_7001 or AMED_2295 or MetaCyc_GCZN_2292_MONOMER or MetaCyc_GCZN_6943_MONOMER | -
MNXR1486_i: Phosphoenolpyruvate:D-erythrose-4-phosphate C-(1-carboxyvinyl)transferase (phosphate hydrolysing, 2-carboxy-2-oxoethyl-forming) | H2O + D-erythrose 4-phosphate(2-) + phosphoenolpyruvate <-> 7-phospho-2-dehydro-3-deoxy-D-arabino-heptonate + phosphate | intracellular | 2.5.1.54, 4.1.2.15 | AMED_2311 or AMED_2459 or MetaCyc_GCZN_2309_MONOMER or MetaCyc_GCZN_2456_MONOMER | -
MNXR1594_i: 2-Dehydro-3-deoxy-D-arabino-heptonate 7-phosphate phosphate-lyase (cyclyzing) | (-)-3-dehydroquinate + phosphate <-> 7-phospho-2-dehydro-3-deoxy-D-arabino-heptonate | intracellular | 4.2.3.4, 4.6.1.3 | AMED_2735 or MetaCyc_GCZN_2731_MONOMER | -
MNXR55047_i: N-(5-Phospho-D-ribosyl)anthranilate:pyrophosphate phosphoribosyl-transferase | anthranilate + 5-phosphoribosyl diphosphate <-> diphosphate(3-) + N-(5-phosphonato-beta-D-ribosyl)anthranilate | intracellular | 2.4.2.18 | AMED_2197 or MetaCyc_GCZN_1816_MONOMER or MetaCyc_GCZN_2199_MONOMER | -
MNXR4422_i: N-(5-Phospho-beta-D-ribosyl)anthranilate ketol-isomerase | N-(5-phosphonato-beta-D-ribosyl)anthranilate <-> 1-(2-carboxylatophenylamino)-1-deoxy-D-ribulose 5-phosphate(3-) | intracellular | 5.3.1.24 | MetaCyc_GCZN_2291_MONOMER | -
MNXR55233_i: 3-Dehydroquinate hydro-lyase | H2O + 3-Dehydroshikimate <-> (-)-3-dehydroquinate | intracellular | 4.2.1.10 | AMED_2736 or MetaCyc_GCZN_2732_MONOMER | -

Genes: AMED_2294, AMED_2295, AMED_7001, MetaCyc_GCZN_2292_MONOMER, MetaCyc_GCZN_6943_MONOMER, AMED_0272, AMED_2252, AMED_7051, MetaCyc_GCZN_9005_MONOMER, AMED_2311, AMED_2459, MetaCyc_GCZN_2309_MONOMER, MetaCyc_GCZN_2456_MONOMER, AMED_2733, MetaCyc_GCZN_2729_MONOMER, MetaCyc_GCZN_2293_MONOMER, AMED_2293, MetaCyc_GCZN_2291_MONOMER, AMED_2197, MetaCyc_GCZN_1816_MONOMER, MetaCyc_GCZN_2199_MONOMER, AMED_2291, MetaCyc_GCZN_2289_MONOMER, AMED_0796, AMED_1171, MetaCyc_GCZN_805_MONOMER, MetaCyc_GCZN_1175_MONOMER, AMED_0181, MetaCyc_GCZN_182_MONOMER, AMED_0310, MetaCyc_GCZN_314_MONOMER, AMED_7772, MetaCyc_GCZN_7706_MONOMER, AMED_2734, MetaCyc_GCZN_2730_MONOMER, AMED_0626, AMED_2716, AMED_4360, MetaCyc_GCZN_2712_MONOMER, MetaCyc_GCZN_4336_MONOMER, AMED_2736, MetaCyc_GCZN_2732_MONOMER, AMED_2735, MetaCyc_GCZN_2731_MONOMER